# Selenocompound metabolism - Streptomyces lydicus 103
KEGG pathway slc00450
Organism: Streptomyces lydicus 103 (Prokaryotes > Bacteria > Actinomycetota > Streptomyces)
Genes are placed on KEGG's reference pathway by orthology. The organism may not use every step.
Class: Metabolism > Metabolism of other amino acids

Reactions
* L-Selenocysteine => L-Alanine + Hydrogen selenide. L-Selenocysteine + Reduced acceptor <=> Hydrogen selenide + L-Alanine + Acceptor (R03599, EC 4.4.1.16). Catalysed by cysteine desulfurase / selenocysteine lyase: SL103_00745, SL103_09665, SL103_19425.
* Selenate => Adenylyl selenate. ATP + Selenate <=> Diphosphate + Adenylyl selenate (R04929, EC 2.7.7.4). Catalysed by sulfate adenylyltransferase subunit 1: SL103_25790; sulfate adenylyltransferase subunit 2: SL103_25785.
* Se-Methyl-L-selenocysteine => Methaneselenol. Se-Methyl-L-selenocysteine + H2O <=> Pyruvate + Ammonia + Methaneselenol (R09366, EC 4.4.1.1). Catalysed by cystathionine gamma-lyase: SL103_35390.
* L-Selenocysteine => L-Selenocystathionine. O-Phosphorylhomoserine + L-Selenocysteine <=> L-Selenocystathionine + Orthophosphate (R04944, EC 2.5.1.48). Catalysed by cystathionine gamma-synthase: SL103_30920.
* L-Selenocystathionine => Selenohomocysteine. L-Selenocystathionine + H2O <=> Selenohomocysteine + Ammonia + Pyruvate (R04941, EC 4.4.1.13). Catalysed by cysteine-S-conjugate beta-lyase: SL103_15245, SL103_16530.
* Selenohomocysteine => L-Selenomethionine. Selenohomocysteine + 5-Methyltetrahydropteroyltri-L-glutamate <=> L-Selenomethionine + Tetrahydropteroyltri-L-glutamate (R09365, EC 2.1.1.13, 2.1.1.14). Catalysed by 5-methyltetrahydrofolate--homocysteine methyltransferase: SL103_11225; 5-methyltetrahydropteroyltriglutamate--homocysteine methyltransferase: SL103_26660.
* L-Selenomethionine => Methaneselenol. L-Selenomethionine + H2O <=> Methaneselenol + Ammonia + 2-Oxobutanoate (R04770, EC 4.4.1.1). Catalysed by cystathionine gamma-lyase: SL103_35390.
* L-Selenomethionine => Selenomethionyl-tRNA(Met). ATP + L-Selenomethionine + tRNA(Met) <=> AMP + Diphosphate + Selenomethionyl-tRNA(Met) (R04773, EC 6.1.1.10). Catalysed by methionyl-tRNA synthetase: SL103_00445, SL103_05010.
* L-Selenocysteine => L-Selenocystathionine. O-Succinyl-L-homoserine + L-Selenocysteine <=> L-Selenocystathionine + Succinate (R04946, EC 2.5.1.48). Catalysed by cystathionine gamma-synthase: SL103_30920.
* Selenate => Selenite. Selenite + H2O + Ferricytochrome c <=> Selenate + Ferrocytochrome c (R07229, EC 1.97.1.9). Catalysed by putative selenate reductase molybdopterin-binding subunit: SL103_13340.
* Selenite => Hydrogen selenide. Hydrogen selenide + 3 NADP+ + 3 H2O <=> Selenite + 3 NADPH + 5 H+ (R03596, EC 1.8.1.9). Catalysed by thioredoxin reductase (NADPH): SL103_17100, SL103_24870, SL103_35590.
* Methylselenic acid => Methaneselenol. 2 NADPH + 2 H+ + Methylselenic acid <=> 2 NADP+ + 2 H2O + Methaneselenol (R09372, EC 1.8.1.9). Catalysed by thioredoxin reductase (NADPH): SL103_17100, SL103_24870, SL103_35590.

Compounds on the reference map, across all species
Protein; L-Alanine; Hydrogen selenide; Dimethyl selenide; Selenophosphoric acid; L-Selenomethionine; Selenomethionyl-tRNA(Met); Selenite; Adenylyl selenate; L-Selenocysteine; Se-Methyl-L-selenocysteine; Se-Methylselenomethionine; gamma-Glutamyl-Se-methylselenocysteine; Selenate; Selenohomocysteine; L-Selenocystathionine; Methaneselenol; L-Seryl-tRNA(Sec); L-Selenocysteinyl-tRNA(Sec); O-Phosphoseryl-tRNA(Sec); Selenodiglutathione; Glutathioselenol; Trimethylselenonium; 1-Methylseleno-N-acetyl-D-galactosamine; Methylselenic acid; Methylselenopyruvate; Methylselenocysteine Se-oxide
